SRR9220508.asm1 (Gibbons-Lab/2021_microbiome_course_data): Methionine Metabolism
Organism: an organism or community that the file does not name
33 reactions and 26 genes.
The model file names no subsystems; reactions are grouped by the subsystem or pathway that their identifiers have in BiGG, VMH, KEGG or MetaCyc, so a group may be only a fragment of its pathway.

1. Acireductone dioxygenase (ARD_1), EC 1.13.11.54
   1,2-Dihydroxy-5-(methylthio)pent-1-en-3-one + O2 -> 4-Methylthio-2-oxobutanoate + Formate + H+  (cytosol)

2. Methionine transaminase (ARAT), EC 2.6.1.5, 2.6.1.57
   4-Methylthio-2-oxobutanoate + L-Glutamate <-> 2-Oxoglutarate + H+ + L-Methionine  (cytosol)
   Genes: k141_76_48

3. Methionine adenosyltransferase (METAT), EC 2.5.1.6
   ATP + H2O + L-Methionine -> S-Adenosyl-L-methionine + Phosphate + Diphosphate  (cytosol)
   Genes: k141_80_207

4. Cytosine 5 methyltransferase (CYTOM), EC 2.1.1.37
   S-Adenosyl-L-methionine + Cytosine <-> 5-Methylcytosine + S-Adenosyl-L-homocysteine + H+  (cytosol)
   Genes: k141_65_323

5. S-adenosylhomocysteine nucleosidase (AHCYSNS), EC 3.2.2.9
   S-Adenosyl-L-homocysteine + H2O -> Adenine + S-Ribosyl-L-homocysteine  (cytosol)
   Genes: k141_129_331 or k141_129_332

6. S-ribosylhomocysteine cleavage enzyme (RHCCE), EC 4.4.1.21
   S-Ribosyl-L-homocysteine -> 4,5-dihydroxy-2,3-pentanedione + L-Homocysteine  (cytosol)
   Genes: k141_80_480

7. Autoinducer-2 kinase (AI2K)
   ATP + 4,5-dihydroxy-2,3-pentanedione -> ADP + (4S)-4-hydroxy-5-phosphonooxypentane-2,3-dione + H+  (cytosol)
   Genes: k141_71_36

8. Phospho-AI-2 isomerase (PAI2I)
   (4S)-4-hydroxy-5-phosphonooxypentane-2,3-dione -> 3-hydroxy-5-phosphonooxypentane-2,4-dione  (cytosol)
   Genes: k141_71_29

9. 3-hydroxy-2,4-pentadione 5-phosphate thiolase (PAI2T)
   Coenzyme A + 3-hydroxy-5-phosphonooxypentane-2,4-dione -> Acetyl-CoA + Dihydroxyacetone phosphate  (cytosol)
   Genes: k141_71_30

10. Homoserine O trans acetylase (HSERTA), EC 2.3.1.31
   Acetyl-CoA + L-Homoserine -> O Acetyl L homoserine + Coenzyme A  (cytosol)
   Genes: k141_76_2 or k141_80_116

11. O acetylhomoserine  thiol  lyase (AHSERL), EC 2.5.1.49
   O Acetyl L homoserine + Methanethiol -> Acetate + H+ + L-Methionine  (cytosol)
   Genes: k141_136_46

12. Metb1 (rev) (METB1), EC 2.5.1.48
   O Acetyl L homoserine + L-Cysteine <-> Acetate + L-Cystathionine + H+  (cytosol)
   Genes: k141_79_72

13. Cystathionine g lyase (CYSTGL), EC 4.4.1.1
   L-Cystathionine + H2O -> 2-Oxobutanoate + L-Cysteine + Ammonium  (cytosol)
   Genes: k141_79_72 or k141_80_116

14. O-succinylhomoserine lyase (L-cysteine) (SHSL1), EC 2.5.1.48
   L-Cysteine + O-Succinyl-L-homoserine -> L-Cystathionine + H+ + Succinate  (cytosol)
   Genes: k141_79_72

15. Cystathionine b-lyase (CYSTL), EC 4.4.1.8
   L-Cystathionine + H2O -> L-Homocysteine + Ammonium + Pyruvate  (cytosol)
   Genes: k141_125_8 or k141_142_8 or k141_79_72 or k141_80_116

16. Adenosylhomocysteinase (AHCi), EC 3.3.1.1
   S-Adenosyl-L-homocysteine + H2O <-> Adenosine + L-Homocysteine  (cytosol)
   Genes: k141_129_331

17. Cystathionine beta synthase (CYSTS), EC 4.2.1.22
   L-Homocysteine + L-Serine -> L-Cystathionine + H2O  (cytosol)
   Genes: k141_136_46

18. Homocysteine S-methyltransferase (HCYSMT), EC 2.1.1.10
   S-Adenosyl-L-methionine + L-Homocysteine -> S-Adenosyl-L-homocysteine + H+ + L-Methionine  (cytosol)
   Genes: k141_129_256 or k141_76_8

19. Methionine g lyase (METGL), EC 4.4.1.11
   H2O + L-Methionine -> 2-Oxobutanoate + Methanethiol + Ammonium  (cytosol)
   Genes: k141_79_72

20. Methionine oxidation (spontaneous) (METOX1s)
   Hydrogen peroxide + L-Methionine -> H2O + L-Methionine Sulfoxide  (cytosol)
   Genes: none (spontaneous)

21. L-methionine-S-oxide reductase (METSOXR1), EC 1.8.4.13, 1.8.4.14
   L-Methionine Sulfoxide + Reduced thioredoxin -> H2O + L-Methionine + Oxidized thioredoxin  (cytosol)
   Genes: k141_145_17 or (k141_104_17 and k141_145_17) or (k141_104_17 and k141_150_52) or (k141_104_17 and k141_65_201) or (k141_123_6 and k141_145_17) or (k141_123_6 and k141_150_52) or (k141_123_6 and k141_65_201) or (k141_145_17 and k141_62_7) or (k141_62_7 and k141_65_201)

22. MS_1
   L-Homocysteine + 5 Methyltetrahydropteroyltri L glutamate C25H36N8O12 <-> Tetrahydropteroyltri L glutamate C24H34N8O12 + L-Methionine  (cytosol)
   Genes: k141_138_104

23. Homocysteine Methyltransferase (HCYSMT2), EC 2.1.1.10
   L-Homocysteine + S-Methyl-L-methionine -> H+ + 2 L-Methionine  (cytosol)

24. Methionine synthase (METS), EC 2.1.1.13
   5-Methyltetrahydrofolate + L-Homocysteine -> H+ + L-Methionine + 5,6,7,8-Tetrahydrofolate  (cytosol)
   Genes: k141_76_8 or k141_94_20 or (k141_76_8 and k141_94_20)

25. 5 methyltetrahydropteroyltriglutamate homocysteine S methyltransferase (MHPGLUT), EC 2.1.1.14
   L-Homocysteine + 5 Methyltetrahydropteroyltri L glutamate C25H36N8O12 -> Tetrahydropteroyltri L glutamate C24H34N8O12 + L-Methionine  (cytosol)
   Genes: k141_94_20

26. O succinylhomoserine lyase  H2S (SHSL2), EC 2.5.1.-, 2.5.1.48
   Hydrogen sulfide + O-Succinyl-L-homoserine <-> L-Homocysteine + Succinate + H+  (cytosol)
   Genes: k141_79_72 or k141_80_116

27. O-succinylhomoserine lyase (H2S) (SHSL2r), EC 2.5.1.-, 2.5.1.48
   Hydrogen sulfide + O-Succinyl-L-homoserine <-> H+ + L-Homocysteine + Succinate  (cytosol)
   Genes: k141_79_72 or k141_80_116

28. O acetylhomoserine  thiol  lyase (AHSERL2), EC 2.5.1.49
   O Acetyl L homoserine + Hydrogen sulfide -> Acetate + H+ + L-Homocysteine  (cytosol)
   Genes: k141_79_72 or k141_80_116

29. 4,5-dihydroxy-2,3-pentanedione cyclization (spontaneous) (DHPTDCs2)
   4,5-dihydroxy-2,3-pentanedione -> (2R,4S)-2-methyl-2,4-dihydroxydihydrofuran-3-one  (cytosol)
   Genes: none (spontaneous)

30. (2R,4S)-2-methyl-2,3,3,4-tetrahydroxytetrahydrofuran synthesis (spontaneous) (MTHTHFSs)
   H2O + (2R,4S)-2-methyl-2,4-dihydroxydihydrofuran-3-one -> (2R,4S)-2-methyl-2,3,3,4-tetrahydroxytetrahydrofuran  (cytosol)
   Genes: none (spontaneous)

31. Homoserine O-succinyltransferase (HSST), EC 2.3.1.46
   L-Homoserine + Succinyl-CoA -> Coenzyme A + O-Succinyl-L-homoserine  (cytosol)
   Genes: k141_76_2

32. O succinylhomoserine lyase  elimination   reversible (SHSL4r), EC 2.5.1.48, 4.2.99.9
   H2O + O-Succinyl-L-homoserine -> 2-Oxobutanoate + H+ + Ammonium + Succinate  (cytosol)
   Genes: k141_79_72

33. L-methionine-R-sulfoxide reductase (METSOXR2), EC 1.8.4.14
   L-methionine-R-sulfoxide + Reduced thioredoxin -> H2O + L-Methionine + Oxidized thioredoxin  (cytosol)
   Genes: k141_104_17 or k141_123_6 or k141_145_17 or k141_65_148 or (k141_104_17 and k141_145_17) or (k141_104_17 and k141_65_148) or (k141_104_17 and k141_65_201) or (k141_123_6 and k141_145_17) or (k141_123_6 and k141_65_148) or (k141_123_6 and k141_65_201) or (k141_145_17 and k141_62_7) or (k141_62_7 and k141_65_201)

Genes: k141_129_331, k141_129_332, k141_136_46, k141_79_72, k141_80_116, k141_71_36, k141_76_48, k141_125_8, k141_142_8, k141_65_323, k141_129_256, k141_76_8, k141_76_2, k141_80_207, k141_94_20, k141_145_17, k141_104_17, k141_150_52, k141_65_201, k141_123_6, k141_62_7, k141_65_148, k141_138_104, k141_71_29, k141_71_30, k141_80_480